A KEGG organism pathway
Organism: Psychrobacillus sp. L3 (Prokaryotes > Bacteria > Bacilli > Psychrobacillus)
Projected from a reference pathway through KEGG orthologs, so not all of it need apply to this organism.
Only part of this genome's gene assignments is listed here.

[Reactions]
- L-Selenocystathionine => Selenohomocysteine. L-Selenocystathionine + H2O <=> Selenohomocysteine + Ammonia + Pyruvate (R04941, EC 4.4.1.13). Catalysed by cysteine-S-conjugate beta-lyase: metC (ACEPXD_02640).

Name of this pathway: Selenocompound metabolism - Psychrobacillus sp. L3
KEGG pathway psyl00450
Class: Metabolism > Metabolism of other amino acids
